iUMN146_1321 (pascalaldo/bigg_models_data): genome-scale metabolic model of an organism or community that the file does not name
File iUMN146_1321.xml in the GitHub repository pascalaldo/bigg_models_data.

The model has 2737 reactions, 2336 metabolites and 1320 genes. Metabolites by compartment: cytosol 1092, extracellular space 769, periplasm 475.

Subsystems (reactions, genes):
- Exchange and demand reactions: 343, 0
- Transport, Inner Membrane: 325, 231
- Transport, Outer Membrane Porin: 271, 6
- Glycerophospholipid Metabolism: 246, 24
- Cofactor and Prosthetic Group Biosynthesis: 228, 180
- Alternate Carbon Metabolism: 172, 148
- Nucleotide Salvage Pathway: 141, 77
- Cell Envelope Biosynthesis: 134, 53
- Inorganic Ion Transport and Metabolism: 121, 81
- Lipopolysaccharide Biosynthesis / Recycling: 56, 43
- Membrane Lipid Metabolism: 52, 15
- Exchange: 52, 3
- Oxidative Phosphorylation: 50, 93
- Transport, Outer Membrane: 46, 24
- Arginine and Proline Metabolism: 41, 40
- Murein Recycling: 37, 28
- Unassigned: 28, 33
- Reactions with no subsystem: 27, 29
- Purine and Pyrimidine Biosynthesis: 26, 22
- Tyrosine, Tryptophan, and Phenylalanine Metabolism: 23, 24
- tRNA Charging: 22, 23
- Glycolysis/Gluconeogenesis: 22, 32
- Transport: 22, 15
- Transport Outer Membrane Porin: 20, 5
- Threonine and Lysine Metabolism: 19, 20
- Valine, Leucine, and Isoleucine Metabolism: 16, 15
- Murein Biosynthesis: 15, 10
- Citric Acid Cycle: 14, 21
- Cysteine Metabolism: 14, 25
- Methionine Metabolism: 14, 13
- Glycine and Serine Metabolism: 14, 14
- Pentose Phosphate Pathway: 12, 14
- Pyruvate Metabolism: 11, 27
- Alanine and Aspartate Metabolism: 10, 13
- Histidine Metabolism: 10, 9
- Methylglyoxal Metabolism: 9, 8
- Nitrogen Metabolism: 9, 14
- Folate Metabolism: 9, 10
- Transport Inner Membrane: 9, 6
- Anaplerotic Reactions: 8, 10
- Lipopolysaccharide Biosynthesis   Recycling: 8, 4
- Inner Membrane: 7, 1
- Glutamate Metabolism: 6, 9
- Glyoxylate Metabolism: 4, 4
- Lysine Metabolism: 3, 3
- Alternate Carbon source: 3, 5
- iron metabolism: 2, 2
- penicillin breakdown: 2, 4
- Lipopolysaccharide Biosynthesis Recycling: 2, 6
- Transport Outer Membrane: 1, 5
- Histidine metabolism: 1, 0
- Translation: 1, 1
- Tranpsort, Inner Membrane: 1, 1
- Tryptophan metabolism: 1, 1
- Benzoate degradation: 1, 1
- siderophore biosynthesis: 1, 1
- purine metabolism: 1, 1
- Aromatic Acid Breakdown: 1, 4

Biomass reaction E. coli biomass objective function (iJO1366) - WT - with 53.95 GAM estimate: 0.000223 Adenosylcobalamin [cytosol] + 0.411184 L-Valine [cytosol] + 0.001345 two linked disacharide tripeptide murein units (uncrosslinked, middle of chain) [periplasm] + 0.000223 Menaquinol 8 [cytosol] + 7e-06 molybdopterin cytosine dinucleotide [cytosol] + 0.009618 phosphatidylethanolamine (dihexadec-9enoyl, n-C16:1) [cytosol] + 0.025612 dCTP [cytosol] + 0.004892 Phosphatidylglycerol (dihexadecanoyl, n-C16:0) [periplasm] + 0.209121 GTP [cytosol] + 0.000223 Protoheme [cytosol] + 0.255712 L-Glutamine [cytosol] + 4.5e-05 Nicotinamide adenine dinucleotide - reduced [cytosol] + 0.000223 5,6,7,8-Tetrahydrofolate [cytosol] + 0.000674 Cu2+ [cytosol] + 0.03327 Putrescine [cytosol] + 0.282306 L-Isoleucine [cytosol] + 0.000112 Nicotinamide adenine dinucleotide phosphate [cytosol] + 2e-06 Biotin [cytosol] + 0.004952 Calcium [cytosol] + 0.055234 L-Tryptophan [cytosol] + 0.000223 5-Methyltetrahydrofolate [cytosol] + 0.154187 Glycogen [cytosol] + 0.004126 Sulfate [cytosol] + 0.000248 [4Fe-4S] iron-sulfur cluster [cytosol] + 0.000223 Thiamine diphosphate [cytosol] + 0.000168 Coenzyme A [cytosol] + 0.000223 Ubiquinol-8 [cytosol] + 0.333448 L-Lysine [cytosol] + 0.000223 Siroheme [cytosol] + 0.012747 phosphatidylethanolamine (dioctadec-11-enoyl, n-C18:1) [periplasm] + 0.024805 dATP [cytosol] + 0.012379 Ammonium [cytosol] + 0.499149 L-Alanine [cytosol] + 0.00229 cardiolipin (tetrahexadec-9-enoyl, n-C16:1) [periplasm] + 3.1e-05 Malonyl-CoA [cytosol] + 0.000223 Heme O [cytosol] + 0.000223 10-Formyltetrahydrofolate [cytosol] + 0.000116 bis-molybdopterin guanine dinucleotide [cytosol] + 0.004439 Phosphatidylglycerol (dihexadec-9-enoyl, n-C16:1) [cytosol] + 3e-06 lipoate (protein bound) [cytosol] + 0.000223 S-Adenosyl-L-methionine [cytosol] + 0.140101 UTP [cytosol] + 0.001961 Phosphatidylglycerol (dioctadec-11-enoyl, n-C18:1) [periplasm] + 0.133993 L-Tyrosine [cytosol] + 0.002288 Phosphatidylglycerol (dioctadec-11-enoyl, n-C18:1) [cytosol] + 0.001787 Nicotinamide adenine dinucleotide [cytosol] + 0.149336 L-Methionine [cytosol] + 0.000307 nickel [cytosol] + 2.5e-05 [2Fe-2S] iron-sulfur cluster [cytosol] + 0.209684 L-Serine [cytosol] + 0.007428 Fe3+ [cytosol] + 0.00118 cardiolipin (tetraoctadec-11-enoyl, n-C18:1) [periplasm] + 0.595297 Glycine [cytosol] + 0.031798 phosphatidylethanolamine (dihexadecanoyl, n-C16:0) [periplasm] + 0.214798 L-Proline [cytosol] + 0.004952 Chloride [cytosol] + 0.004957 phosphatidylethanolamine (dioctadec-11-enoyl, n-C18:1) [cytosol] + 0.005707 Phosphatidylglycerol (dihexadecanoyl, n-C16:0) [cytosol] + 0.437778 L-Leucine [cytosol] + 0.000673 three disacharide linked murein units (tetrapeptide crosslinked tetrapeptide (A2pm->D-ala) & tetrapeptide corsslinked tetrapeptide (A2pm->D-ala)) (middle of chain) [periplasm] + 9.8e-05 Succinyl-CoA [cytosol] + 0.000223 Flavin adenine dinucleotide oxidized [cytosol] + 0.000223 Riboflavin [cytosol] + 0.246506 L-Threonine [cytosol] + 0.000223 Enterochelin [cytosol] + 0.234232 L-Asparagine [cytosol] + 0.025612 dGTP [cytosol] + 0.255712 L-Glutamate [cytosol] + 0.000335 Nicotinamide adenine dinucleotide phosphate - reduced [cytosol] + 0.024805 dTTP [cytosol] + 0.003805 Phosphatidylglycerol (dihexadec-9-enoyl, n-C16:1) [periplasm] + 0.006744 Spermidine [cytosol] + 0.180021 L-Phenylalanine [cytosol] + 0.234232 L-Aspartate [cytosol] + 0.000324 Zinc [cytosol] + 0.18569 potassium [cytosol] + 0.088988 L-Cysteine [cytosol] + 0.000223 2-Demethylmenaquinol 8 [cytosol] + 0.002944 cardiolipin (tetrahexadecanoyl, n-C16:0) [periplasm] + 0.000223 Pyridoxal 5'-phosphate [cytosol] + 0.000605 two disacharide linked murein units, tripeptide crosslinked tetrapeptide (A2pm->D-ala) (middle of chain) [periplasm] + 0.024732 phosphatidylethanolamine (dihexadec-9enoyl, n-C16:1) [periplasm] + 0.129799 CTP [cytosol] + 0.012366 phosphatidylethanolamine (dihexadecanoyl, n-C16:0) [cytosol] + 0.000223 Reduced glutathione [cytosol] + 54.12 ATP [cytosol] + 0.28742 L-Arginine [cytosol] + 0.092056 L-Histidine [cytosol] + 0.008253 magnesium [cytosol] + 7e-06 Molybdate [cytosol] + 7e-06 molybdopterin guanine dinucleotide [cytosol] + 0.000223 chorismate [cytosol] + 5.5e-05 Undecaprenyl diphosphate [cytosol] + 48.7529 H2O [cytosol] + 0.005448 two disacharide linked murein units, tetrapeptide corsslinked tetrapeptide (A2pm->D-ala) (middle of chain) [periplasm] + 2.4e-05 Co2+ [cytosol] + 0.008151 core oligosaccharide lipid A [extracellular space] + 0.005381 two linked disacharide tetrapeptide murein units (uncrosslinked, middle of chain) [periplasm] + 0.000223 5,10-Methylenetetrahydrofolate [cytosol] + 0.006388 Fe2+ [cytosol] + 0.000279 Acetyl-CoA [cytosol] + 0.000658 Mn2+ [cytosol] => 53.9459 Phosphate [cytosol] + 53.95 H+ [cytosol] + 53.95 ADP [cytosol] + 0.749831 Diphosphate [cytosol]

Biomass reaction E. coli biomass objective function (iJO1366) - core - with 53.95 GAM estimate: 0.423162 L-Valine [cytosol] + 0.054154 phosphatidylethanolamine (dihexadec-9enoyl, n-C16:1) [cytosol] + 0.133508 CTP [cytosol] + 0.215096 GTP [cytosol] + 0.26316 L-Glutamine [cytosol] + 0.290529 L-Isoleucine [cytosol] + 0.000223 10-Formyltetrahydrofolate [cytosol] + 2.5e-05 Co2+ [cytosol] + 0.006715 Fe2+ [cytosol] + 0.000447 Nicotinamide adenine dinucleotide phosphate [cytosol] + 0.005205 Calcium [cytosol] + 0.026166 dATP [cytosol] + 0.056843 L-Tryptophan [cytosol] + 0.295792 L-Arginine [cytosol] + 0.241055 L-Asparagine [cytosol] + 0.00026 [4Fe-4S] iron-sulfur cluster [cytosol] + 0.000223 2-Octaprenyl-6-hydroxyphenol [cytosol] + 0.094738 L-Histidine [cytosol] + 0.000576 Coenzyme A [cytosol] + 0.343161 L-Lysine [cytosol] + 0.000223 Siroheme [cytosol] + 0.000223 Thiamine diphosphate [cytosol] + 0.513689 L-Alanine [cytosol] + 0.000223 5,6,7,8-Tetrahydrofolate [cytosol] + 0.000122 bis-molybdopterin guanine dinucleotide [cytosol] + 2e-06 Biotin [cytosol] + 0.000223 S-Adenosyl-L-methionine [cytosol] + 0.144104 UTP [cytosol] + 0.137896 L-Tyrosine [cytosol] + 0.001831 Nicotinamide adenine dinucleotide [cytosol] + 0.153686 L-Methionine [cytosol] + 0.000323 nickel [cytosol] + 2.6e-05 [2Fe-2S] iron-sulfur cluster [cytosol] + 0.215792 L-Serine [cytosol] + 0.612638 Glycine [cytosol] + 0.045946 phosphatidylethanolamine (dihexadecanoyl, n-C16:0) [periplasm] + 0.221055 L-Proline [cytosol] + 0.019456 KDO(2)-lipid IV(A) [extracellular space] + 0.000223 Protoheme [cytosol] + 0.000223 Flavin adenine dinucleotide oxidized [cytosol] + 0.000223 Riboflavin [cytosol] + 0.013013 Ammonium [cytosol] + 0.007808 Fe3+ [cytosol] + 0.027017 dGTP [cytosol] + 0.26316 L-Glutamate [cytosol] + 0.026166 dTTP [cytosol] + 0.09158 L-Cysteine [cytosol] + 0.241055 L-Aspartate [cytosol] + 0.000341 Zinc [cytosol] + 0.195193 potassium [cytosol] + 0.185265 L-Phenylalanine [cytosol] + 0.000223 5,10-Methylenetetrahydrofolate [cytosol] + 7e-06 Molybdate [cytosol] + 0.000223 Pyridoxal 5'-phosphate [cytosol] + 0.02106 phosphatidylethanolamine (dihexadec-9enoyl, n-C16:1) [periplasm] + 0.027017 dCTP [cytosol] + 0.017868 phosphatidylethanolamine (dihexadecanoyl, n-C16:0) [cytosol] + 54.1248 ATP [cytosol] + 0.004338 Sulfate [cytosol] + 0.008675 magnesium [cytosol] + 0.005205 Chloride [cytosol] + 5.5e-05 Undecaprenyl diphosphate [cytosol] + 48.6015 H2O [cytosol] + 0.000709 Cu2+ [cytosol] + 0.253687 L-Threonine [cytosol] + 0.000691 Mn2+ [cytosol] + 0.013894 two disacharide linked murein units, pentapeptide crosslinked tetrapeptide (A2pm->D-ala) (middle of chain) [periplasm] + 0.450531 L-Leucine [cytosol] => 0.773903 Diphosphate [cytosol] + 53.95 H+ [cytosol] + 53.95 ADP [cytosol] + 53.9457 Phosphate [cytosol]